One subsystem of AGORA2 Streptococcus sanguinis SK678, a genome-scale metabolic model of Streptococcus sanguinis SK678, version 2.01: 6 reactions and 7 genes.

1. aconitase (half-reaction A, Citrate hydro-lyase), EC 4.2.1.3
   Citrate ⇌ cis-Aconitate + H2O  (cytosol)
   Genes: (WP_002902631.1 or HMPREF9392_RS06915) and unknown gene
   MetaNetX MNXR443

2. aconitase (half-reaction B, Isocitrate hydro-lyase), EC 4.2.1.3
   cis-Aconitate + H2O ⇌ Isocitrate  (cytosol)
   Genes: unknown gene and (HMPREF9392_RS06915 or WP_002902631.1)
   MetaNetX MNXR30609

3. Isocitrate Dehydrogenase (NADP), EC 1.1.1.42
   Isocitrate + NADP+ → 2-Oxoglutarate + CO2 + NADPH  (cytosol)
   Genes: 888819.3.808_7.peg

4. malic enzyme (NAD), EC 1.1.1.38
   L-malate + NAD+ → CO2 + NADH + Pyruvate  (cytosol)
   Genes: HMPREF9392_RS08520
   MetaNetX MNXR3470

5. Oxaloacetate synthase, reversible, EC 2.3.3.1, 2.3.3.3, 4.1.3.7
   Citrate + CoA + H+ ⇌ Acetyl-CoA + H2O + Oxaloacetate  (cytosol)
   Genes: 888819.3.807.peg
   MetaNetX MNXR1298

6. ITP oxaloacetate carboxy lyase adding ITP phosphoenolpyruvate forming, irreversible
   ITP(3-) + Oxaloacetate → CO2 + IDP(3-) + Phosphoenolpyruvate  (cytosol)
   Genes: HMPREF9392_RS04620 or coaC

Subsystem: Citric acid cycle